Cardiolipin Biosynthesis CL(i-12:0/i-15:0/a-17:0/i-13:0) (SMP0052093, PW053001)

Organism: Homo sapiens
Category: Metabolite Pathway / Disease

Description:
Cardiolipin (CL) is an important component of the inner mitochondrial membrane where it constitutes about 20% of the total lipid composition. It is essential for the optimal function of numerous enzymes that are involved in mitochondrial energy metabolism. (Wikipedia) Cardiolipin biosynthesis occurs mainly in the mitochondria, but there also exists an alternative synthesis route for CDP-diacylglycerol that takes place in the endoplasmic reticulum. This second route may supplement this pathway. All membrane-localized enzymes are coloured dark green in the image. First, dihydroxyacetone phosphate (or glycerone phosphate) from glycolysis is used by the cytosolic enzyme glycerol-3-phosphate dehydrogenase [NAD(+)] to synthesize sn-glycerol 3-phosphate. Second, the mitochondrial outer membrane enzyme glycerol-3-phosphate acyltransferase esterifies an acyl-group to the sn-1 position of sn-glycerol 3-phosphate to form 1-acyl-sn-glycerol 3-phosphate (lysophosphatidic acid or LPA). Third, the enzyme 1-acyl-sn-glycerol-3-phosphate acyltransferase converts LPA into phosphatidic acid (PA or 1,2-diacyl-sn-glycerol 3-phosphate) by esterifying an acyl-group to the sn-2 position of the glycerol backbone. PA is then transferred to the inner mitochondrial membrane to continue cardiolipin synthesis. Fourth, magnesium-dependent phosphatidate cytidylyltransferase catalyzes the conversion of PA into CDP-diacylglycerol. Fifth, CDP-diacylglycerol--glycerol-3-phosphate 3-phosphatidyltransferase synthesizes phosphatidylglycerophosphate (PGP). Sixth, phosphatidylglycerophosphatase and protein-tyrosine phosphatase dephosphorylates PGP to form phosphatidylglycerol (PG). Last, cardiolipin synthase catalyzes the synthesis of cardiolipin by transferring a phosphatidyl group from a second CDP-diacylglycerol to PG. It requires a divalent metal cation cofactor. Newly synthesized cardiolipins undergo remodeling, a process carried out by the enzyme tafazzin. A mutated tafazzin gene disrupts this post-synthetic remodeling and causes Barth syndrome (BTHS), an X-linked human disease (PMID: 16973164). BTHS patients seem to lack acyl specificity and consequently, many potential cardiolipin species can exist (PMID: 16226238).

Reactions and transport:
1. NADH + Dihydroxyacetone phosphate + Hydrogen Ion => NAD + Glycerol 3-phosphate; catalyst: Glycerol-3-phosphate dehydrogenase [NAD(+)], cytoplasmic (GPD1)
2. Isododecanoyl-CoA + Glycerol 3-phosphate => Coenzyme A + LPA(i-12:0/0:0); catalyst: Glycerol-3-phosphate acyltransferase 1, mitochondrial (GPAM)
3. LPA(i-12:0/0:0) + Isopentadecanoyl-CoA => Coenzyme A + PA(i-12:0/i-15:0); catalyst: 1-acyl-sn-glycerol-3-phosphate acyltransferase epsilon (AGPAT5)
4. Cytidine triphosphate + PA(i-12:0/i-15:0) => Pyrophosphate + CDP-DG(i-12:0/i-15:0); catalyst: Phosphatidate cytidylyltransferase 2 (CDS2); EC 2.7.7.41
5. Glycerol 3-phosphate + CDP-DG(i-12:0/i-15:0) => PGP(i-12:0/i-15:0) + Cytidine monophosphate; catalyst: CDP-diacylglycerol--glycerol-3-phosphate 3-phosphatidyltransferase, mitochondrial (PGS1); EC 2.7.8.5
6. PGP(i-12:0/i-15:0) + Water => PG(i-12:0/i-15:0) + Phosphate; catalyst: Phosphatidylglycerophosphatase and protein-tyrosine phosphatase 1 (PTPMT1)
7. PG(i-12:0/i-15:0) + CDP-DG(a-17:0/i-13:0) => Cytidine monophosphate + CL(i-12:0/i-15:0/a-17:0/i-13:0); catalyst: Cardiolipin synthase (CRLS1)

Linked pathways:
Glycolysis via Dihydroxyacetone phosphate

Proteins:
Phosphatidate cytidylyltransferase 2 (CDS2, O95674); Cardiolipin synthase (CRLS1, Q9UJA2); CDP-diacylglycerol--glycerol-3-phosphate 3-phosphatidyltransferase, mitochondrial (PGS1, Q32NB8); Glycerol-3-phosphate acyltransferase 1, mitochondrial (GPAM, Q9HCL2); Glycerol-3-phosphate dehydrogenase [NAD(+)], cytoplasmic (GPD1, P21695); Phosphatidylglycerophosphatase and protein-tyrosine phosphatase 1 (PTPMT1, Q8WUK0); 1-acyl-sn-glycerol-3-phosphate acyltransferase epsilon (AGPAT5, Q9NUQ2)

Metabolites:
CDP-DG(a-17:0/i-13:0); CDP-DG(i-12:0/i-15:0); CL(i-12:0/i-15:0/a-17:0/i-13:0); Coenzyme A; Cytidine monophosphate; Cytidine triphosphate; Dihydroxyacetone phosphate; Glycerol 3-phosphate; Hydrogen Ion; Isododecanoyl-CoA; Isopentadecanoyl-CoA; LPA(i-12:0/0:0); NAD; NADH; PA(i-12:0/i-15:0); PG(i-12:0/i-15:0); PGP(i-12:0/i-15:0); Phosphate; Pyrophosphate; Water

References:
PMID 16678169, PMID 21173190, PMID 22409430, PMID 18238778, PMID 16460752, PMID 24549054, PMID 7772607, PMID 14702039, PMID 17974005